KBase model GCF_000008345.1: Starch and sucrose metabolism
Organism: Cutibacterium acnes KPA171202
11 reactions and 9 genes.
The model file names no subsystems; reactions are grouped by the subsystem or pathway that their identifiers have in BiGG, VMH, KEGG or MetaCyc, so a group may be only a fragment of its pathway.

1. maltose glucohydrolase, EC 3.2.1.20
   H2O + Maltose -> 2 D-Glucose  (cytosol)
   Genes: (PPA_RS11785 and PPA_RS08225) or PPA_RS12770

2. Amylomaltase (maltotetraose), EC 2.4.1.25, 2.4.1.8, 3.2.1.20
   Maltose + Maltotetraose <-> D-Glucose + Maltopentaose  (cytosol)
   Genes: PPA_RS08510

3. alpha,alpha-Trehalose:orthophosphate beta-D-glucosyltransferase, EC 2.4.1.64
   Phosphate + TRHL <-> D-Glucose + beta-D-Glucose 1-phosphate  (cytosol)
   Genes: PPA_RS05590

4. Maltose:phosphate 1-beta-D-glucosyltransferase, EC 2.4.1.8
   Phosphate + Maltose <-> D-Glucose + beta-D-Glucose 1-phosphate  (cytosol)
   Genes: PPA_RS05590

5. Amylomaltase (maltopentaose), EC 2.4.1.25, 2.4.1.8, 3.2.1.20
   Maltose + Maltopentaose <-> D-Glucose + Maltohexaose  (cytosol)
   Genes: PPA_RS08510

6. Amylomaltase (maltotriose), EC 2.4.1.25, 2.4.1.8, 3.2.1.20
   Maltose + Amylotriose <-> D-Glucose + Maltotetraose  (cytosol)
   Genes: PPA_RS08510

7. Maltose alpha-D-glucosylmutase, EC 5.4.99.16
   Maltose <-> TRHL  (cytosol)
   Genes: PPA_RS05615

8. ATP:alpha-D-glucose-1-phosphate adenylyltransferase, EC 2.7.7.27
   ATP + Glucose-1-phosphate <-> PPi + ADPglucose  (cytosol)
   Genes: PPA_RS03285

9. cellobiose glucohydrolase, EC 3.2.1.21
   H2O + CELB -> 2 beta-D-Glucose  (cytosol)
   Genes: PPA_RS05005

10. Trehalose-6-phosphate phosphohydrolase, EC 3.1.3.12
   H2O + Trehalose 6-phosphate -> Phosphate + TRHL  (cytosol)
   Genes: PPA_RS04860

11. cellobiose glucohydrolase, EC 3.2.1.21, 3.2.1.74
   H2O + CELB -> 2 D-Glucose  (cytosol)
   Genes: PPA_RS05005